One subsystem of EMBL GEMs Bacillus jeddahensis JCE, a genome-scale metabolic model of Bacillus jeddahensis JCE: 4 reactions and 3 genes.
The model file names no subsystems; reactions are grouped by the subsystem or pathway that their identifiers have in BiGG, VMH, KEGG or MetaCyc, so a group may be only a fragment of its pathway.

- H2O + NMN -> Phosphate + N Ribosylnicotinamide C11H15N2O5 in the cytosol. Nicotinamide ribonucleotide phosphohydrolase (EC 3.1.3.5), encoded by WP_040203918.1.
- Phosphate + N Ribosylnicotinamide C11H15N2O5 <-> H+ + Nicotinamide + Alpha-D-Ribose 1-phosphate in the cytosol. Purine nucleoside phosphorylase (EC 2.4.2.1), encoded by WP_040208255.1 or WP_040208610.1.
- H+ + Nicotinate + Alpha-D-Ribose 1-phosphate -> Phosphate + Nicotinate D-ribonucleoside in the cytosol. Nucleotide phosphatase (EC 2.4.2.1), no gene assigned.
- ATP + Nicotinate D-ribonucleoside -> ADP + H+ + Nicotinate D-ribonucleotide in the cytosol. Nicotinate D-ribonucleotide synthase (ATP) (EC 2.7.1.173), encoded by WP_040203918.1.

Subsystem: NAD Metabolism